Fructose and mannose metabolism in Cryptosporidium hominis
Subsystem of all_models_refined (auz107/DS_Lab), a genome-scale metabolic model of Cryptosporidium hominis. It holds 4 reactions.
The model file names no subsystems; reactions are grouped by the subsystem or pathway that their identifiers have in BiGG, VMH, KEGG or MetaCyc, so a group may be only a fragment of its pathway.

1. D Fructose 1 phosphate D glyceraldehyde 3 phosphate lyase (R_FBA2), EC 4.1.2.13
   D-Fructose 1-phosphate <-> D-Glyceraldehyde + Dihydroxyacetone phosphate  (cytosol)

2. Mannose 1 phosphate guanylyltransferase (R_MAN1PT), EC 2.7.7.13
   H+ + GTP C10H12N5O14P3 + D-Mannose 1-phosphate -> Diphosphate + GDP-D-mannose  (cytosol)

3. R_MAN1PT2r
   H+ + GDP C10H12N5O11P2 + D-Mannose 1-phosphate <-> Phosphate + GDP-D-mannose  (cytosol)

4. 6 phosphofructo 2 kinase (R_PFK26), EC 2.7.1.105
   ATP C10H12N5O13P3 + D-Fructose 6-phosphate -> H+ + ADP C10H12N5O10P2 + D Fructose 2 6 bisphosphate C6H10O12P2  (cytosol)